Arginine and proline metabolism - Cellulomonas sp. JZ18
KEGG pathway cej00330
Organism: Cellulomonas sp. JZ18 (Prokaryotes > Bacteria > Actinomycetota > Cellulomonas)
Derived from the reference map by orthology, which does not show that the pathway is active here.
Only part of this genome's gene assignments is listed here.
Class: Metabolism > Amino acid metabolism

Proline metabolism (module M00972, partly present):
Step 1: L-Ornithine <=> L-Glutamate 5-semialdehyde. L-Ornithine + 2-Oxoglutarate <=> L-Glutamate 5-semialdehyde + L-Glutamate (R00667, EC 2.6.1.13). Catalysed by ornithine--oxo-acid transaminase: rocD (GC089_14855).
Step 2: L-Glutamate 5-semialdehyde <=> (S)-1-Pyrroline-5-carboxylate. L-Glutamate 5-semialdehyde <=> (S)-1-Pyrroline-5-carboxylate + H2O (R03314). Non-enzymatic.
Step 3: (S)-1-Pyrroline-5-carboxylate <=> L-Proline. L-Proline + NAD+ <=> (S)-1-Pyrroline-5-carboxylate + NADH + H+ (R01248, EC 1.5.1.2). Catalysed by pyrroline-5-carboxylate reductase: proC (GC089_04110). Alternatively: L-Proline + NADP+ <=> (S)-1-Pyrroline-5-carboxylate + NADPH + H+ (R01251, EC 1.5.1.2). Catalysed by pyrroline-5-carboxylate reductase: proC.
Step 4: L-Proline => (S)-1-Pyrroline-5-carboxylate. Reaction R01253.

Further reactions:
- L-1-Pyrroline-3-hydroxy-5-carboxylate => Hydroxyproline. Hydroxyproline + NAD+ <=> L-1-Pyrroline-3-hydroxy-5-carboxylate + NADH + H+ (R03291, EC 1.5.1.2). Catalysed by pyrroline-5-carboxylate reductase: proC.
- L-1-Pyrroline-3-hydroxy-5-carboxylate => Hydroxyproline. Hydroxyproline + NADP+ <=> L-1-Pyrroline-3-hydroxy-5-carboxylate + NADPH + H+ (R03293, EC 1.5.1.2). Catalysed by pyrroline-5-carboxylate reductase: proC.
- L-erythro-4-Hydroxyglutamate => (4R)-4-Hydroxy-2-oxoglutarate. L-erythro-4-Hydroxyglutamate + 2-Oxoglutarate <=> (4R)-4-Hydroxy-2-oxoglutarate + L-Glutamate (R05052, EC 2.6.1.1). Catalysed by aspartate aminotransferase: GC089_04490.

Modules complete in this genome:
- Proline biosynthesis, glutamate => proline (M00015)
